One subsystem of Escherichia coli str. K-12 substr. MG1655 (cgj-tang/MAMBO_MCMC_run), a genome-scale metabolic model of Escherichia coli: 4 reactions and 2 genes.
The model file names no subsystems; reactions are grouped by the subsystem or pathway that their identifiers have in BiGG, VMH, KEGG or MetaCyc, so a group may be only a fragment of its pathway.

1. GTP 7,8-8,9-dihydrolase Folate biosynthesis EC:3.5.4.16
   GTP + H2O → Formamidopyrimidine nucleoside triphosphate  (cytosol)
   Genes: 0000000.0.peg.2237 [g592]

2. NADPH:6,7-dihydropteridine oxidoreductase Folate biosynthesis EC:1.5.1.34
   6,7-dihydrobiopterin + H+ + NADPH → NADP+ + 5,6,7,8-tetrahydrobiopterin  (cytosol)
   Genes: 0000000.0.peg.602 [g346]

3. 2-Amino-4-hydroxy-6-(erythro-1,2,3-trihydroxypropyl) dihydropteridine triphosphate 7,8-8,9-dihydrolase Folate biosynthesis EC:3.5.4.16
   7,8-dihydroneopterin 3'-triphosphate(4-) + H2O → 2,5-Diamino-6-(5-triphosphoryl-3,4-trihydroxy-2-oxopentyl)- amino-4-oxopyrimidine  (cytosol)
   Genes: 0000000.0.peg.2237 [g592]

4. GTP 7,8-8,9-dihydrolase Folate biosynthesis EC:3.5.4.16
   2,5-Diaminopyrimidine nucleoside triphosphate → 2,5-Diamino-6-(5-triphosphoryl-3,4-trihydroxy-2-oxopentyl)- amino-4-oxopyrimidine  (cytosol)
   Genes: 0000000.0.peg.2237 [g592]

Subsystem: TETRAHYDROBIOPTERIN METABOLISM